# De Novo Triacylglycerol Biosynthesis TG(i-24:0/14:0/a-17:0) (SMP0104412, PW105452)

Organism: Mus musculus
Category: Metabolic

## Description
A triglyceride (TG, triacylglycerol, TAG, or triacylglyceride) is an ester derived from glycerol and three fatty acids. Triglycerides are the main constituents of body fat in humans and other animals, as well as vegetable fat. They are also present in the blood to enable the bidirectional transference of adipose fat and blood glucose from the liver, and are a major component of human skin oils (Wikipedia). De novo biosynthesis of triglycerides is also known as the phosphatidic acid pathway, and it is mainly associated with the liver and adipose tissue. All membrane-localized enzymes are coloured dark green in the image. First, dihydroxyacetone phosphate (or glycerone phosphate) from glycolysis is used by the cytosolic enzyme glycerol-3-phosphate dehydrogenase [NAD(+)] to synthesize sn-glycerol 3-phosphate. Second, the mitochondrial outer membrane enzyme glycerol-3-phosphate acyltransferase esterifies an acyl-group to the sn-1 position of sn-glycerol 3-phosphate to form 1-acyl-sn-glycerol 3-phosphate (lysophosphatidic acid or LPA). The next three steps are localized to the endoplasmic reticulum membrane. The enzyme 1-acyl-sn-glycerol-3-phosphate acyltransferase converts LPA into phosphatidic acid (1,2-diacyl-sn-glycerol 3-phosphate) by esterifying an acyl-group to the sn-2 position of the glycerol backbone. Next, magnesium-dependent phosphatidate phosphatase catalyzes the conversion of phosphatidic acid into diacylglycerol. Last, the enzyme diacylglycerol O-acyltransferase synthesizes triacylglycerol from diacylglycerol and a fatty acyl-CoA.

## Reactions and transport
1. NADH + Dihydroxyacetone phosphate + Hydrogen Ion => NAD + Glycerol 3-phosphate; catalyst: Glycerol-3-phosphate dehydrogenase [NAD(+)], cytoplasmic (Gpd1)
2. Isotetracosanoyl-CoA + Glycerol 3-phosphate => Coenzyme A + LPA(i-24:0/0:0); catalyst: Glycerol-3-phosphate acyltransferase 1, mitochondrial (Gpam)
3. Transport: LPA(i-24:0/0:0) [Mitochondrial Outer Membrane] => LPA(i-24:0/0:0) [Endoplasmic Reticulum Membrane]
4. LPA(i-24:0/0:0) + Tetradecanoyl-CoA => Coenzyme A + PA(i-24:0/14:0); catalyst: 1-acyl-sn-glycerol-3-phosphate acyltransferase beta (Agpat2)
5. Water + PA(i-24:0/14:0) => Phosphate + DG(i-24:0/14:0/0:0); catalyst: Phosphatidate phosphatase LPIN1 (Lpin1)
6. Anteisoheptadecanoyl-CoA + DG(i-24:0/14:0/0:0) => Coenzyme A + TG(i-24:0/14:0/a-17:0); catalyst: Diacylglycerol O-acyltransferase 1 (Dgat1)

## Linked pathways
Glycolysis via Dihydroxyacetone phosphate

## Proteins
Diacylglycerol O-acyltransferase 1 (Dgat1, Q9Z2A7); Glycerol-3-phosphate acyltransferase 1, mitochondrial (Gpam, Q61586); Phosphatidate phosphatase LPIN1 (Lpin1, Q91ZP3); 1-acyl-sn-glycerol-3-phosphate acyltransferase beta (Agpat2, Q8K3K7); Glycerol-3-phosphate dehydrogenase [NAD(+)], cytoplasmic (Gpd1, P13707)

## Metabolites
Anteisoheptadecanoyl-CoA; Coenzyme A; DG(i-24:0/14:0/0:0); Dihydroxyacetone phosphate; Glycerol 3-phosphate; Hydrogen Ion; Isotetracosanoyl-CoA; LPA(i-24:0/0:0); NAD; NADH; PA(i-24:0/14:0); Phosphate; TG(i-24:0/14:0/a-17:0); Tetradecanoyl-CoA; Water